A KEGG organism pathway
Organism: Salmonella enterica subsp. enterica serovar Enteritidis OLF-SE1-1019-1 (Prokaryotes > Bacteria > Enterobacteria > Salmonella)
Genes are placed on KEGG's reference pathway by orthology. The organism may not use every step.

Reaction sequence 1
Step 1: alpha-D-Glucose => alpha-D-Glucose 6-phosphate. ATP + alpha-D-Glucose <=> ADP + alpha-D-Glucose 6-phosphate (R01786, EC 2.7.1.2). Catalysed by glucokinase: glk (IY59_12425).
Step 2: alpha-D-Glucose 6-phosphate <=> D-Fructose 6-phosphate (R13199, EC 5.3.1.9). Catalysed by glucose-6-phosphate isomerase: pgi (IY59_21145).
Step 3: D-Fructose 6-phosphate => D-Fructose 1,6-bisphosphate. ATP + D-Fructose 6-phosphate <=> ADP + D-Fructose 1,6-bisphosphate (R00756, EC 2.7.1.11). Catalysed by 6-phosphofructokinase 1: IY59_20410; 6-phosphofructokinase 2: IY59_09095.
Step 4: D-Fructose 1,6-bisphosphate <=> Glycerone phosphate + D-Glyceraldehyde 3-phosphate (R01068, EC 4.1.2.13). Catalysed by fructose-bisphosphate aldolase, class II: IY59_15400; fructose-bisphosphate aldolase, class I: IY59_11090.
Step 5: Glycerone phosphate <=> D-Glyceraldehyde 3-phosphate. D-Glyceraldehyde 3-phosphate <=> Glycerone phosphate (R01015, EC 5.3.1.1). Catalysed by triosephosphate isomerase (TIM): IY59_20505.
Step 6: D-Glyceraldehyde 3-phosphate <=> 3-Phospho-D-glyceroyl phosphate. D-Glyceraldehyde 3-phosphate + Orthophosphate + NAD+ <=> 3-Phospho-D-glyceroyl phosphate + NADH + H+ (R01061, EC 1.2.1.12). Catalysed by glyceraldehyde 3-phosphate dehydrogenase (phosphorylating): IY59_09330.
Step 7: 3-Phospho-D-glyceroyl phosphate <=> 3-Phospho-D-glycerate. ATP + 3-Phospho-D-glycerate <=> ADP + 3-Phospho-D-glyceroyl phosphate (R01512, EC 2.7.2.3). Catalysed by phosphoglycerate kinase: IY59_15405.
Step 8: 3-Phospho-D-glycerate <=> 2-Phospho-D-glycerate. 2-Phospho-D-glycerate <=> 3-Phospho-D-glycerate (R01518, EC 5.4.2.11, 5.4.2.12). Catalysed by 2,3-bisphosphoglycerate-dependent phosphoglycerate mutase: gpmA (IY59_03785); 2,3-bisphosphoglycerate-independent phosphoglycerate mutase: IY59_18645; 2,3-bisphosphoglycerate-dependent phosphoglycerate mutase: IY59_23010.
Step 9: 2-Phospho-D-glycerate <=> Phosphoenolpyruvate. 2-Phospho-D-glycerate <=> Phosphoenolpyruvate + H2O (R00658, EC 4.2.1.11). Catalysed by enolase 1/2/3: eno (IY59_14780).
Step 10: Phosphoenolpyruvate => Pyruvate. ATP + Pyruvate <=> ADP + Phosphoenolpyruvate (R00200, EC 2.7.1.40). Catalysed by pyruvate kinase: IY59_05875, IY59_08830.

Reaction sequence 2
Step 1: Oxaloacetate => Phosphoenolpyruvate. ATP + Oxaloacetate <=> ADP + Phosphoenolpyruvate + CO2 (R00341, EC 4.1.1.49). Catalysed by phosphoenolpyruvate carboxykinase (ATP): IY59_17595.
Step 2: Phosphoenolpyruvate <=> 2-Phospho-D-glycerate. Reaction R00658 (eno), as in step 9 of reaction sequence 1.
Step 3: 2-Phospho-D-glycerate <=> 3-Phospho-D-glycerate. Reaction R01518 (gpmA, IY59_18645, IY59_23010), as in step 8 of reaction sequence 1.
Step 4: 3-Phospho-D-glycerate <=> 3-Phospho-D-glyceroyl phosphate. Reaction R01512 (IY59_15405), as in step 7 of reaction sequence 1.
Step 5: 3-Phospho-D-glyceroyl phosphate <=> D-Glyceraldehyde 3-phosphate. Reaction R01061 (IY59_09330), as in step 6 of reaction sequence 1.
Step 6: D-Glyceraldehyde 3-phosphate <=> Glycerone phosphate. Reaction R01015 (IY59_20505), as in step 5 of reaction sequence 1.
Step 7: Glycerone phosphate + D-Glyceraldehyde 3-phosphate <=> D-Fructose 1,6-bisphosphate. Reaction R01068 (IY59_15400, IY59_11090), as in step 4 of reaction sequence 1.
Step 8: D-Fructose 1,6-bisphosphate => D-Fructose 6-phosphate. D-Fructose 1,6-bisphosphate + H2O <=> D-Fructose 6-phosphate + Orthophosphate (R00762, EC 3.1.3.11). Catalysed by fructose-1,6-bisphosphatase II: IY59_20525; fructose-1,6-bisphosphatase I: IY59_22160.

Reaction sequence 3
Step 1: Pyruvate + Thiamin diphosphate => 2-(alpha-Hydroxyethyl)thiamine diphosphate. Pyruvate + Thiamin diphosphate <=> 2-(alpha-Hydroxyethyl)thiamine diphosphate + CO2 (R00014, EC 1.2.4.1). Catalysed by pyruvate dehydrogenase E1 component: aceE (IY59_00795).
Step 2: 2-(alpha-Hydroxyethyl)thiamine diphosphate + Enzyme N6-(lipoyl)lysine <=> [Dihydrolipoyllysine-residue acetyltransferase] S-acetyldihydrolipoyllysine + Thiamin diphosphate (R03270, EC 1.2.4.1). Catalysed by pyruvate dehydrogenase E1 component: aceE.
Step 3: [Dihydrolipoyllysine-residue acetyltransferase] S-acetyldihydrolipoyllysine <=> Acetyl-CoA + Enzyme N6-(dihydrolipoyl)lysine. Acetyl-CoA + Enzyme N6-(dihydrolipoyl)lysine <=> CoA + [Dihydrolipoyllysine-residue acetyltransferase] S-acetyldihydrolipoyllysine (R02569, EC 2.3.1.12). Catalysed by pyruvate dehydrogenase E2 component (dihydrolipoyllysine-residue acetyltransferase): aceF (IY59_00800).
* Alternative to steps 1-3: Pyruvate => Acetyl-CoA. Pyruvate + CoA + NAD+ <=> Acetyl-CoA + CO2 + NADH + H+ (R00209, EC 1.2.1.104). Catalysed by pyruvate dehydrogenase E1 component: aceE; dihydrolipoyl dehydrogenase: IY59_00805; pyruvate dehydrogenase E2 component (dihydrolipoyllysine-residue acetyltransferase): aceF. Alternatively: 2 Reduced ferredoxin + Acetyl-CoA + CO2 + 2 H+ <=> 2 Oxidized ferredoxin + Pyruvate + CoA (R01196, EC 1.2.7.1). Catalysed by pyruvate-ferredoxin/flavodoxin oxidoreductase: IY59_07420. Alternatively: Pyruvate + CoA + Oxidized flavodoxin <=> Acetyl-CoA + CO2 + Reduced flavodoxin (R10866, EC 1.2.8.1). Catalysed by pyruvate-ferredoxin/flavodoxin oxidoreductase: IY59_07420.
Step 4: Enzyme N6-(dihydrolipoyl)lysine <=> Enzyme N6-(lipoyl)lysine. Enzyme N6-(dihydrolipoyl)lysine + NAD+ <=> Enzyme N6-(lipoyl)lysine + NADH + H+ (R07618, EC 1.8.1.4). Catalysed by dihydrolipoyl dehydrogenase: IY59_00805.

Further reactions
* alpha-D-Glucose <=> beta-D-Glucose (R01602, EC 5.1.3.3). Catalysed by aldose 1-epimerase: galM (IY59_03790), IY59_20175.
* beta-D-Glucose => beta-D-Glucose 6-phosphate. ATP + beta-D-Glucose <=> ADP + beta-D-Glucose 6-phosphate (R01600, EC 2.7.1.2). Catalysed by glucokinase: glk.
* alpha-D-Glucose 6-phosphate <=> beta-D-Glucose 6-phosphate (R02739, EC 5.1.3.15, 5.3.1.9). Catalysed by glucose-6-phosphate 1-epimerase: IY59_09340; glucose-6-phosphate isomerase: pgi.
* alpha-D-Glucose 6-phosphate <=> beta-D-Fructose 6-phosphate (R02740, EC 5.3.1.9). Catalysed by glucose-6-phosphate isomerase: pgi.
* Pyruvate <=> Phosphoenolpyruvate. ATP + Pyruvate + H2O <=> AMP + Phosphoenolpyruvate + Orthophosphate (R00199, EC 2.7.9.2). Catalysed by pyruvate, water dikinase: IY59_08970.
* Acetate => Acetyl-CoA. ATP + Acetate + CoA <=> AMP + Diphosphate + Acetyl-CoA (R00235, EC 6.2.1.1). Catalysed by acetyl-CoA synthetase: IY59_21425.
* Acetaldehyde <=> Acetate. Acetaldehyde + NADP+ + H2O <=> Acetate + NADPH + H+ (R00711, EC 1.2.1.-). Catalysed by aldehyde dehydrogenase: IY59_18525.
* Ethanol <=> Acetaldehyde. Ethanol + NADP+ <=> Acetaldehyde + NADPH + H+ (R00746, EC 1.1.1.2). Catalysed by alcohol/geraniol dehydrogenase (NADP+): IY59_22430.
* Ethanol <=> Acetaldehyde. Ethanol + NAD+ <=> Acetaldehyde + NADH + H+ (R00754, EC 1.1.1.1). Catalysed by alcohol dehydrogenase: IY59_20315; S-(hydroxymethyl)glutathione dehydrogenase / alcohol dehydrogenase: IY59_07550; alcohol dehydrogenase: IY59_12725; acetaldehyde dehydrogenase / alcohol dehydrogenase: IY59_06790; alcohol dehydrogenase, propanol-preferring: adhP (IY59_07880).
* D-Glucose 1-phosphate => alpha-D-Glucose. D-Glucose 1-phosphate + H2O <=> alpha-D-Glucose + Orthophosphate (R00947, EC 3.1.3.10). Catalysed by glucose-1-phosphatase: IY59_20205.
* D-Glucose 1-phosphate <=> alpha-D-Glucose 6-phosphate (R00959, EC 5.4.2.2). Catalysed by phosphoglucomutase: IY59_03460.
* D-Glucose => alpha-D-Glucose 6-phosphate. Protein N(pi)-phospho-L-histidine + D-Glucose <=> Protein histidine + alpha-D-Glucose 6-phosphate (R02738, EC 2.7.1.199). Catalysed by sugar PTS system EIIA component: IY59_12585; glucose PTS system EIICB or EIICBA component: IY59_09815.
* Salicin => Salicin 6-phosphate. Protein N(pi)-phospho-L-histidine + Salicin <=> Protein histidine + Salicin 6-phosphate (R04394, EC 2.7.1.-). Catalysed by sugar PTS system EIIA component: IY59_12585.
* Salicin 6-phosphate => beta-D-Glucose 6-phosphate. Salicin 6-phosphate + H2O <=> Salicyl alcohol + beta-D-Glucose 6-phosphate (R05134, EC 3.2.1.86). Catalysed by 6-phospho-beta-glucosidase: IY59_09145; 6-phospho-beta-glucosidase: IY59_15315, IY59_19000.
* Arbutin => Arbutin 6-phosphate. Protein N(pi)-phospho-L-histidine + Arbutin <=> Protein histidine + Arbutin 6-phosphate (R05132, EC 2.7.1.-). Catalysed by sugar PTS system EIIA component: IY59_12585.
* Arbutin 6-phosphate => beta-D-Glucose 6-phosphate. Arbutin 6-phosphate + H2O <=> Hydroquinone + beta-D-Glucose 6-phosphate (R05133, EC 3.2.1.86). Catalysed by 6-phospho-beta-glucosidase: IY59_09145; 6-phospho-beta-glucosidase: IY59_15315, IY59_19000.

The pathway described above: Glycolysis / Gluconeogenesis - Salmonella enterica subsp. enterica serovar Enteritidis OLF-SE1-1019-1
KEGG pathway senl00010
Class: Metabolism > Carbohydrate metabolism

Glycolysis is the process of converting glucose into pyruvate and generating small amounts of ATP (energy) and NADH (reducing power). It is a central pathway that produces important precursor metabolites: six-carbon compounds of glucose-6P and fructose-6P and three-carbon compounds of glycerone-P, glyceraldehyde-3P, glycerate-3P, phosphoenolpyruvate, and pyruvate. Acetyl-CoA, another important precursor metabolite, is produced by oxidative decarboxylation of pyruvate. When the enzyme genes of this pathway are examined in completely sequenced genomes, the reaction steps of three-carbon compounds from glycerone-P to pyruvate form a conserved core module, which is found in almost all organisms and which sometimes contains operon structures in bacterial genomes. Gluconeogenesis is a synthesis pathway of glucose from noncarbohydrate precursors. It is essentially a reversal of glycolysis with minor variations of alternative paths.

Modules complete in this genome
* Glycolysis, core module involving three-carbon compounds (M00002)
* Gluconeogenesis, oxaloacetate => fructose-6P (M00003)
* Glycolysis (Embden-Meyerhof pathway), glucose => pyruvate (M00001)
* Pyruvate oxidation, pyruvate => acetyl-CoA (M00307)
